Rectum.out.p_ctg.gfa.seq.fa.len.circular.fa.143 (ParkinsonLab/ChickenGIT_modeling): PEPTIDOGLYCANSYN-PWY2
Organism: an organism or community that the file does not name
13 reactions and 10 genes.

1. Phosphoenolpyruvate:UDP-N-acetyl-D-glucosamine 1-carboxyvinyl-transferase, EC 2.5.1.7
   Phosphoenolpyruvate + UDP-N-acetylglucosamine => Phosphate + UDP-N-acetylglucosamine enolpyruvate  (cytosol)
   Genes: Rectum_out_p_ctg_gfa_seq_fa_len_circular_1512932_1511679

2. UDP-N-acetylmuramate:NADP+ oxidoreductase, EC 1.3.1.98, 1.1.1.158
   H+ + NADH + UDP-N-acetylglucosamine enolpyruvate => NAD + UDP-MurNAc  (cytosol)
   Genes: Rectum_out_p_ctg_gfa_seq_fa_len_circular_606731_607696

3. UDP-N-acetylmuramate:L-alanine ligase (ADP-forming), EC 6.3.2.8
   ATP + L-Alanine + UDP-MurNAc => Phosphate + H+ + ADP + UDP-N-acetylmuramoyl-L-alanine  (cytosol)
   Genes: Rectum_out_p_ctg_gfa_seq_fa_len_circular_374957_373605

4. UDP-N-acetylmuramoyl-L-alanine:D-glutamate ligase(ADP-forming), EC 6.3.2.9
   ATP + D-Glutamate + UDP-N-acetylmuramoyl-L-alanine => Phosphate + H+ + ADP + UDP-N-acetylmuramoyl-L-alanyl-D-glutamate  (cytosol)
   Genes: Rectum_out_p_ctg_gfa_seq_fa_len_circular_754312_752933

5. UDP-N-acetylmuramoyl-L-alanyl-D-glutamate:(L)-meso-2,6-diaminoheptanedioate gamma-ligase (ADP-forming), EC 6.3.2.13
   ATP + meso-2,6-Diaminopimelate + UDP-N-acetylmuramoyl-L-alanyl-D-glutamate => Phosphate + H+ + ADP + UDP-N-acetylmuramoyl-L-alanyl-D-gamma-glutamyl-meso-2-6-diaminopimelate  (cytosol)
   Genes: Rectum_out_p_ctg_gfa_seq_fa_len_circular_1227509_1226058 or Rectum_out_p_ctg_gfa_seq_fa_len_circular_160903_162342

6. UDP-N-acetylmuramoyl-L-alanyl-D-glutamyl-meso-2,6-diaminoheptanedioate:D-alanyl-D-alanine ligase(ADP-forming), EC 6.3.2.10
   ATP + Ala-Ala + UDP-N-acetylmuramoyl-L-alanyl-D-gamma-glutamyl-meso-2-6-diaminopimelate => Phosphate + H+ + ADP + UDP-N-acetylmuramoyl-L-alanyl-D-glutamyl-6-carboxy-L-lysyl-D-alanyl- D-alanine  (cytosol)
   Genes: Rectum_out_p_ctg_gfa_seq_fa_len_circular_2537_3745

7. UDP-N-acetylmuramoyl-L-alanyl-gamma-D-glutamyl-meso-2,6-diaminopimeloyl-D-alanyl-D-alanine:undecaprenyl-phosphate phospho-N-acetylmuramoyl-pentapeptide-transferase, EC 2.7.8.13
   UDP-N-acetylmuramoyl-L-alanyl-D-glutamyl-6-carboxy-L-lysyl-D-alanyl- D-alanine + Undecaprenylphosphate <=> UMP + Undecaprenyl-diphospho-N-acetylmuramoyl-L-alanyl-D-glutamyl-meso-2-6-diaminopimeloyl-D-alanyl-D-alanine  (cytosol)
   Genes: Rectum_out_p_ctg_gfa_seq_fa_len_circular_162427_163377

8. UDPMurAc(oyl-L-Ala-D-gamma-Glu-L-Lys-D-Ala-D-Ala):undecaprenyl-phosphate phospho-N-acetylmuramoyl-pentapeptide-transferase, EC 2.7.8.13
   Undecaprenylphosphate + UDPMurAc(oyl-L-Ala-D-gamma-Glu-L-Lys-D-Ala-D-Ala) <=> UMP + MurAc(oyl-L-Ala-D-gamma-Glu-L-Lys-D-Ala-D-Ala)-diphospho- undecaprenol  (cytosol)
   Genes: Rectum_out_p_ctg_gfa_seq_fa_len_circular_162427_163377

9. UDP-N-acetyl-D-glucosamine:N-acetyl-alpha-D-muramyl(oyl-L-Ala-gamma-D-Glu-L-Lys-D-Ala-D-Ala)-diphosphoundecaprenol 4-beta-N-acetylglucosaminlytransferase, EC 2.4.1.227
   UDP-N-acetylglucosamine + MurAc(oyl-L-Ala-D-gamma-Glu-L-Lys-D-Ala-D-Ala)-diphospho- undecaprenol <=> UDP + Undecaprenyl-diphospho-N-acetylmuramoyl-(N-acetylglucosamine)-L-alanyl-gamma-D-glutamyl-L-lysyl-D-alanyl-D-alanine  (cytosol)
   Genes: Rectum_out_p_ctg_gfa_seq_fa_len_circular_164809_165777

10. UDP-N-acetyl-D-glucosamine:undecaprenyl-diphospho-N-acetylmuramoyl-L-alanyl-gamma-D-glutamyl-meso-2,6-diaminopimeloyl-D-alanyl-D-alanine 4-beta-N-acetylglucosaminlytransferase, EC 2.4.1.227
   UDP-N-acetylglucosamine + Undecaprenyl-diphospho-N-acetylmuramoyl-L-alanyl-D-glutamyl-meso-2-6-diaminopimeloyl-D-alanyl-D-alanine <=> UDP + Undecaprenyl-diphospho-N-acetylmuramoyl--N-acetylglucosamine-L-ala-D-glu-meso-2-6-diaminopimeloyl-D-ala-D-ala  (cytosol)
   Genes: Rectum_out_p_ctg_gfa_seq_fa_len_circular_164809_165777

11. UDP-N-acetylmuramate:NADP+ oxidoreductase, EC 1.3.1.98, 1.1.1.158
   H+ + NADPH + UDP-N-acetylglucosamine enolpyruvate => NADP + UDP-MurNAc  (cytosol)
   Genes: Rectum_out_p_ctg_gfa_seq_fa_len_circular_606731_607696

12. D-AlanineD-Alanine ligase (ADP-forming), EC 6.3.2.4
   ATP + 2 D-Alanine => Phosphate + H+ + ADP + Ala-Ala  (cytosol)
   Genes: Rectum_out_p_ctg_gfa_seq_fa_len_circular_3991_5046

13. UDP-N-acetylmuramoyl-L-alanyl-D-glutamyl-L-lysine:alanyl-D-alanine ligase (ADP-forming), EC 6.3.2.10
   ATP + Ala-Ala + UDP-N-acetylmuramoyl-L-alanyl-D-glutamyl-L-lysine => Phosphate + H+ + ADP + UDP-N-acetylmuramoyl-L-alanyl-D-glutamyl-L-lysyl-D-alanyl-D-alanine  (cytosol)
   Genes: Rectum_out_p_ctg_gfa_seq_fa_len_circular_2537_3745